Pathway: Sulfur cycle - Rhizobium sp. 32-5/1
KEGG pathway rhio01320
Organism: Rhizobium sp. 32-5/1 (Prokaryotes > Bacteria > Alphaproteobacteria > Rhizobium)
Projected from a reference pathway through KEGG orthologs, so not all of it need apply to this organism.
Only part of this genome's gene assignments is listed here.
Class: Pathway map

Sulfur is one of the six most common chemical elements CHNOPS that constitute living organisms. This map shows a biogeochemical cycle of sulfur compounds and how different microorganisms are responsible for chemical transformations under different environments including atmospheric, hydrospheric and lithospheric environments. Details of chemical reactions and responsible enzymes are shown in map00920 for Sulfur metabolism. Here chemical transformations are represented by KEGG modules, including sulfur reduction from elemental sulfur to hydrogen sulfide by sulfur-reducing bacteria and archaea, sulfide oxidation from hydrogen sulfide to elemental sulfur by sulfur-oxidizing phototrophs, sulfur oxidataion from thiosulfate to sulfate by sulfur-oxidizing chemotrophs, dissimilatory sulfate reduction by sulfate-reducing bacteria and archaea, and assimilatory sulfate reduction by both prokaryotes and eukaryotes excluding animals.

Reactions:
Sulfate => Adenylyl sulfate. ATP + Sulfate <=> Diphosphate + Adenylyl sulfate (R00529, EC 2.7.7.4). Catalysed by sulfate adenylyltransferase subunit 1: cysN (P6U16_05105).
